Pathway: Biosynthesis of secondary metabolites - Salmonella enterica subsp. enterica serovar Typhi Ty2 (part 1 of 3)
KEGG pathway stt01110
Organism: Salmonella enterica subsp. enterica serovar Typhi Ty2 (Prokaryotes > Bacteria > Enterobacteria > Salmonella)
The steps and any description are KEGG's general ones. This genome's genes are matched to them by orthology.
Class: Pathway map

Heme biosynthesis, plants and bacteria, glutamate => heme (module M00121, complete in this genome)
(1) L-Glutamate <=> L-Glutamyl-tRNA(Glu). tRNA(Glu) + L-Glutamate + ATP <=> L-Glutamyl-tRNA(Glu) + Diphosphate + AMP (R05578, EC 6.1.1.17). Catalysed by glutamyl-tRNA synthetase: gltX (t0442).
(2) L-Glutamyl-tRNA(Glu) <=> (S)-4-Amino-5-oxopentanoate. L-Glutamyl-tRNA(Glu) + NADPH + H+ <=> (S)-4-Amino-5-oxopentanoate + tRNA(Glu) + NADP+ (R04109, EC 1.2.1.70). Catalysed by glutamyl-tRNA reductase: hemA (t1099).
(3) (S)-4-Amino-5-oxopentanoate <=> 5-Aminolevulinate. 5-Aminolevulinate <=> (S)-4-Amino-5-oxopentanoate (R02272, EC 5.4.3.8). Catalysed by glutamate-1-semialdehyde 2,1-aminomutase: hemL (t0203).
(4) 5-Aminolevulinate <=> Porphobilinogen. 2 5-Aminolevulinate <=> Porphobilinogen + 2 H2O (R00036, EC 4.2.1.24). Catalysed by porphobilinogen synthase: hemB (t2492).
(5) Porphobilinogen <=> Hydroxymethylbilane. 4 Porphobilinogen + H2O <=> Hydroxymethylbilane + 4 Ammonia (R00084, EC 2.5.1.61). Catalysed by hydroxymethylbilane synthase: hemC (t3359).
(6) Hydroxymethylbilane <=> Uroporphyrinogen III. Hydroxymethylbilane <=> Uroporphyrinogen III + H2O (R03165, EC 4.2.1.75). Catalysed by uroporphyrinogen-III synthase: hemD (t3360).
(7) Uroporphyrinogen III <=> Coproporphyrinogen III. Uroporphyrinogen III <=> Coproporphyrinogen III + 4 CO2 (R03197, EC 4.1.1.37). Catalysed by uroporphyrinogen decarboxylase: hemE (t3464).
(8) Coproporphyrinogen III <=> Protoporphyrinogen IX. Coproporphyrinogen III + Oxygen <=> Protoporphyrinogen IX + 2 CO2 + 2 H2O (R03220, EC 1.3.3.3). Catalysed by coproporphyrinogen III oxidase: hemF (t0407). Alternatively: Coproporphyrinogen III + 2 S-Adenosyl-L-methionine <=> Protoporphyrinogen IX + 2 CO2 + 2 L-Methionine + 2 5'-Deoxyadenosine (R06895, EC 1.3.98.3). Catalysed by oxygen-independent coproporphyrinogen III oxidase: hemN (t3617).
(9) Protoporphyrinogen IX <=> Protoporphyrin. Protoporphyrinogen IX + 3 Quinone <=> Protoporphyrin + 3 Hydroquinone (R09489, EC 1.3.5.3). Catalysed by menaquinone-dependent protoporphyrinogen oxidase: hemG (t3311).
(10) Protoporphyrin <=> Heme. Protoporphyrin + Fe2+ <=> Heme + 2 H+ (R00310, EC 4.98.1.1). Catalysed by protoporphyrin/coproporphyrin ferrochelatase: hemH (t2371).

Valine/isoleucine biosynthesis, pyruvate => valine / 2-oxobutanoate => isoleucine (module M00019, complete in this genome)
(1) Pyruvate <=> (S)-2-Acetolactate. (S)-2-Acetolactate + CO2 <=> 2 Pyruvate (R00226, EC 2.2.1.6). Catalysed by acetolactate synthase I/II/III large subunit: ilvI (t0120), ilvG (t3397), ilvB (t3722); acetolactate synthase I/III small subunit: ilvH (t0121), ilvN (t3723); acetolactate synthase II small subunit: ilvM (t3396).
(2) (S)-2-Acetolactate <=> 3-Hydroxy-3-methyl-2-oxobutanoic acid (R05071, EC 1.1.1.86). Catalysed by ketol-acid reductoisomerase: ilvC (t3389).
(3) 3-Hydroxy-3-methyl-2-oxobutanoic acid <=> (R)-2,3-Dihydroxy-3-methylbutanoate. (R)-2,3-Dihydroxy-3-methylbutanoate + NADP+ <=> 3-Hydroxy-3-methyl-2-oxobutanoic acid + NADPH + H+ (R04440, EC 1.1.1.86). Catalysed by ketol-acid reductoisomerase: ilvC.
* Alternative to steps 2-3: (S)-2-Acetolactate => (R)-2,3-Dihydroxy-3-methylbutanoate. (R)-2,3-Dihydroxy-3-methylbutanoate + NADP+ <=> (S)-2-Acetolactate + NADPH + H+ (R04439, EC 1.1.1.86). Catalysed by ketol-acid reductoisomerase: ilvC.
(4) (R)-2,3-Dihydroxy-3-methylbutanoate <=> 3-Methyl-2-oxobutanoic acid. (R)-2,3-Dihydroxy-3-methylbutanoate <=> 3-Methyl-2-oxobutanoic acid + H2O (R04441, EC 4.2.1.9). Catalysed by dihydroxy-acid dehydratase: ilvD (t3394).
(5) 3-Methyl-2-oxobutanoic acid <=> L-Valine. L-Valine + 2-Oxoglutarate <=> 3-Methyl-2-oxobutanoic acid + L-Glutamate (R01214, EC 2.6.1.42). Catalysed by branched-chain amino acid aminotransferase: ilvE (t3395).
(6) New starting compound: 2-Oxobutanoate <=> (S)-2-Aceto-2-hydroxybutanoate. Pyruvate + 2-Oxobutanoate <=> (S)-2-Aceto-2-hydroxybutanoate + CO2 (R08648, EC 2.2.1.6). Catalysed by acetolactate synthase I/II/III large subunit: ilvI, ilvG, ilvB; acetolactate synthase I/III small subunit: ilvH, ilvN; acetolactate synthase II small subunit: ilvM.
(7) (S)-2-Aceto-2-hydroxybutanoate <=> (R)-3-Hydroxy-3-methyl-2-oxopentanoate (R05069, EC 1.1.1.86). Catalysed by ketol-acid reductoisomerase: ilvC.
(8) (R)-3-Hydroxy-3-methyl-2-oxopentanoate <=> (R)-2,3-Dihydroxy-3-methylpentanoate. (R)-2,3-Dihydroxy-3-methylpentanoate + NADP+ <=> (R)-3-Hydroxy-3-methyl-2-oxopentanoate + NADPH + H+ (R05068, EC 1.1.1.86). Catalysed by ketol-acid reductoisomerase: ilvC.
(9) (R)-2,3-Dihydroxy-3-methylpentanoate <=> (S)-3-Methyl-2-oxopentanoic acid. (R)-2,3-Dihydroxy-3-methylpentanoate <=> (S)-3-Methyl-2-oxopentanoic acid + H2O (R05070, EC 4.2.1.9). Catalysed by dihydroxy-acid dehydratase: ilvD.
(10) (S)-3-Methyl-2-oxopentanoic acid <=> L-Isoleucine. L-Isoleucine + 2-Oxoglutarate <=> (S)-3-Methyl-2-oxopentanoic acid + L-Glutamate (R02199, EC 2.6.1.42). Catalysed by branched-chain amino acid aminotransferase: ilvE.

Histidine biosynthesis, PRPP => histidine (module M00026, complete in this genome)
(1) 5-Phospho-alpha-D-ribose 1-diphosphate <=> 1-(5-Phospho-D-ribosyl)-ATP. 1-(5-Phospho-D-ribosyl)-ATP + Diphosphate <=> ATP + 5-Phospho-alpha-D-ribose 1-diphosphate (R01071, EC 2.4.2.17). Catalysed by ATP phosphoribosyltransferase: hisG (t0802).
(2) 1-(5-Phospho-D-ribosyl)-ATP <=> Phosphoribosyl-AMP. 1-(5-Phospho-D-ribosyl)-ATP + H2O <=> Phosphoribosyl-AMP + Diphosphate (R04035, EC 3.6.1.31). Catalysed by phosphoribosyl-AMP cyclohydrolase / phosphoribosyl-ATP pyrophosphohydrolase: hisI (t0795).
(3) Phosphoribosyl-AMP <=> 5-(5-Phospho-D-ribosylaminoformimino)-1-(5-phosphoribosyl)-imidazole-4-carboxamide. Phosphoribosyl-AMP + H2O <=> 5-(5-Phospho-D-ribosylaminoformimino)-1-(5-phosphoribosyl)-imidazole-4-carboxamide (R04037, EC 3.5.4.19). Catalysed by phosphoribosyl-AMP cyclohydrolase / phosphoribosyl-ATP pyrophosphohydrolase: hisI.
(4) 5-(5-Phospho-D-ribosylaminoformimino)-1-(5-phosphoribosyl)-imidazole-4-carboxamide <=> N-(5'-Phospho-D-1'-ribulosylformimino)-5-amino-1-(5''-phospho-D-ribosyl)-4-imidazolecarboxamide (R04640, EC 5.3.1.16). Catalysed by phosphoribosylformimino-5-aminoimidazole carboxamide ribotide isomerase: hisA (t0797).
(5) N-(5'-Phospho-D-1'-ribulosylformimino)-5-amino-1-(5''-phospho-D-ribosyl)-4-imidazolecarboxamide <=> D-erythro-1-(Imidazol-4-yl)glycerol 3-phosphate. N-(5'-Phospho-D-1'-ribulosylformimino)-5-amino-1-(5''-phospho-D-ribosyl)-4-imidazolecarboxamide + L-Glutamine <=> D-erythro-1-(Imidazol-4-yl)glycerol 3-phosphate + 1-(5'-Phosphoribosyl)-5-amino-4-imidazolecarboxamide + L-Glutamate (R04558, EC 4.3.2.10). Catalysed by imidazole glycerol-phosphate synthase subunit HisF: hisF (t0796); imidazole glycerol-phosphate synthase subunit HisH: hisH (t0798).
(6) D-erythro-1-(Imidazol-4-yl)glycerol 3-phosphate <=> 3-(Imidazol-4-yl)-2-oxopropyl phosphate. D-erythro-1-(Imidazol-4-yl)glycerol 3-phosphate <=> 3-(Imidazol-4-yl)-2-oxopropyl phosphate + H2O (R03457, EC 4.2.1.19). Catalysed by imidazoleglycerol-phosphate dehydratase / histidinol-phosphatase: hisB (t0799).
(7) 3-(Imidazol-4-yl)-2-oxopropyl phosphate <=> L-Histidinol phosphate. L-Histidinol phosphate + 2-Oxoglutarate <=> 3-(Imidazol-4-yl)-2-oxopropyl phosphate + L-Glutamate (R03243, EC 2.6.1.9). Catalysed by histidinol-phosphate aminotransferase: hisC (t0800).
(8) L-Histidinol phosphate <=> L-Histidinol. L-Histidinol phosphate + H2O <=> L-Histidinol + Orthophosphate (R03013, EC 3.1.3.15). Catalysed by imidazoleglycerol-phosphate dehydratase / histidinol-phosphatase: hisB.
(9) L-Histidinol <=> L-Histidinal. L-Histidinol + NAD+ <=> L-Histidinal + NADH + H+ (R03012, EC 1.1.1.23). Catalysed by histidinol dehydrogenase: hisD (t0801).
(10) L-Histidinal <=> L-Histidine. L-Histidinal + H2O + NAD+ <=> L-Histidine + NADH + H+ (R01163, EC 1.1.1.23). Catalysed by histidinol dehydrogenase: hisD.

Riboflavin biosynthesis, plants and bacteria, GTP => riboflavin/FMN/FAD (module M00125, complete in this genome)
(1) GTP <=> 2,5-Diamino-6-(5-phospho-D-ribosylamino)pyrimidin-4(3H)-one. GTP + 4 H2O <=> Formate + 2,5-Diamino-6-(5-phospho-D-ribosylamino)pyrimidin-4(3H)-one + 2 Orthophosphate (R00425, EC 3.5.4.25). Catalysed by GTP cyclohydrolase II: ribA (t1624).
(2) 2,5-Diamino-6-(5-phospho-D-ribosylamino)pyrimidin-4(3H)-one <=> 5-Amino-6-(5'-phosphoribosylamino)uracil. 2,5-Diamino-6-(5-phospho-D-ribosylamino)pyrimidin-4(3H)-one + H2O <=> 5-Amino-6-(5'-phosphoribosylamino)uracil + Ammonia (R03459, EC 3.5.4.26). Catalysed by diaminohydroxyphosphoribosylaminopyrimidine deaminase / 5-amino-6-(5-phosphoribosylamino)uracil reductase: ribD (t2447).
(3) 5-Amino-6-(5'-phosphoribosylamino)uracil <=> 5-Amino-6-(5'-phospho-D-ribitylamino)uracil. 5-Amino-6-(5'-phospho-D-ribitylamino)uracil + NADP+ <=> 5-Amino-6-(5'-phosphoribosylamino)uracil + NADPH + H+ (R03458, EC 1.1.1.193). Catalysed by diaminohydroxyphosphoribosylaminopyrimidine deaminase / 5-amino-6-(5-phosphoribosylamino)uracil reductase: ribD.
(4) 5-Amino-6-(5'-phospho-D-ribitylamino)uracil <=> 5-Amino-6-(1-D-ribitylamino)uracil. 5-Amino-6-(5'-phospho-D-ribitylamino)uracil + H2O <=> 5-Amino-6-(1-D-ribitylamino)uracil + Orthophosphate (R07280, EC 3.1.3.104). Catalysed by FMN hydrolase / 5-amino-6-(5-phospho-D-ribitylamino)uracil phosphatase: t2029; FMN hydrolase / 5-amino-6-(5-phospho-D-ribitylamino)uracil phosphatase: yigB (t3347).
(5) New starting compound: D-Ribulose 5-phosphate <=> L-3,4-Dihydroxybutan-2-one 4-phosphate. D-Ribulose 5-phosphate <=> L-3,4-Dihydroxybutan-2-one 4-phosphate + Formate (R07281, EC 4.1.99.12). Catalysed by 3,4-dihydroxy 2-butanone 4-phosphate synthase: ribB (t3115).
(6) 5-Amino-6-(1-D-ribitylamino)uracil + L-3,4-Dihydroxybutan-2-one 4-phosphate <=> 6,7-Dimethyl-8-(D-ribityl)lumazine. 5-Amino-6-(1-D-ribitylamino)uracil + L-3,4-Dihydroxybutan-2-one 4-phosphate <=> 6,7-Dimethyl-8-(D-ribityl)lumazine + 2 H2O + Orthophosphate (R04457, EC 2.5.1.78). Catalysed by 6,7-dimethyl-8-ribityllumazine synthase: ribH (t2446).
(7) 6,7-Dimethyl-8-(D-ribityl)lumazine <=> Riboflavin. 2 6,7-Dimethyl-8-(D-ribityl)lumazine <=> Riboflavin + 5-Amino-6-(1-D-ribitylamino)uracil (R00066, EC 2.5.1.9). Catalysed by riboflavin synthase: ribE (t1294).
(8) Riboflavin <=> FMN. ATP + Riboflavin <=> ADP + FMN (R00549, EC 2.7.1.26). Catalysed by riboflavin kinase / FMN adenylyltransferase: ribF (t0047).
(9) FMN <=> FAD. ATP + FMN <=> Diphosphate + FAD (R00161, EC 2.7.7.2). Catalysed by riboflavin kinase / FMN adenylyltransferase: ribF.

Menaquinone biosynthesis, chorismate (+ polyprenyl-PP) => menaquinol (module M00116, complete in this genome)
(1) Chorismate <=> Isochorismate (R01717, EC 5.4.4.2). Catalysed by isochorismate synthase: entC (t2273); menaquinone-specific isochorismate synthase: menF (t0553).
(2) Isochorismate <=> 2-Succinyl-5-enolpyruvyl-6-hydroxy-3-cyclohexene-1-carboxylate. Isochorismate + 2-Oxoglutarate <=> 2-Succinyl-5-enolpyruvyl-6-hydroxy-3-cyclohexene-1-carboxylate + CO2 (R08165, EC 2.2.1.9). Catalysed by 2-succinyl-5-enolpyruvyl-6-hydroxy-3-cyclohexene-1-carboxylate synthase: menD (t0554).
(3) 2-Succinyl-5-enolpyruvyl-6-hydroxy-3-cyclohexene-1-carboxylate <=> (1R,6R)-6-Hydroxy-2-succinylcyclohexa-2,4-diene-1-carboxylate. 2-Succinyl-5-enolpyruvyl-6-hydroxy-3-cyclohexene-1-carboxylate <=> (1R,6R)-6-Hydroxy-2-succinylcyclohexa-2,4-diene-1-carboxylate + Pyruvate (R08166, EC 4.2.99.20). Catalysed by 2-succinyl-6-hydroxy-2,4-cyclohexadiene-1-carboxylate synthase: yfbB (t0555).
(4) (1R,6R)-6-Hydroxy-2-succinylcyclohexa-2,4-diene-1-carboxylate <=> 2-Succinylbenzoate. 2-Succinylbenzoate + H2O <=> (1R,6R)-6-Hydroxy-2-succinylcyclohexa-2,4-diene-1-carboxylate (R04031, EC 4.2.1.113). Catalysed by o-succinylbenzoate synthase: menC (t0557).
(5) 2-Succinylbenzoate <=> 2-Succinylbenzoyl-CoA. ATP + 2-Succinylbenzoate + CoA <=> AMP + Diphosphate + 2-Succinylbenzoyl-CoA (R04030, EC 6.2.1.26). Catalysed by o-succinylbenzoate---CoA ligase: menE (t0558).
(6) 2-Succinylbenzoyl-CoA <=> 1,4-Dihydroxy-2-naphthoyl-CoA. 2-Succinylbenzoyl-CoA <=> 1,4-Dihydroxy-2-naphthoyl-CoA + H2O (R07263, EC 4.1.3.36). Catalysed by naphthoate synthase: menB (t0556).
(7) 1,4-Dihydroxy-2-naphthoyl-CoA <=> 1,4-Dihydroxy-2-naphthoate. 1,4-Dihydroxy-2-naphthoyl-CoA + H2O <=> 1,4-Dihydroxy-2-naphthoate + CoA (R07262, EC 3.1.2.28). Catalysed by 1,4-dihydroxy-2-naphthoyl-CoA hydrolase: t1234.
(8) 1,4-Dihydroxy-2-naphthoate + all-trans-Polyprenyl diphosphate <=> Demethylmenaquinol. all-trans-Polyprenyl diphosphate + 1,4-Dihydroxy-2-naphthoate <=> Demethylmenaquinol + Diphosphate + CO2 (R10757, EC 2.5.1.74). Catalysed by 1,4-dihydroxy-2-naphthoate polyprenyltransferase: menA (t3528).
(9) Demethylmenaquinol <=> Menaquinol. Demethylmenaquinol + S-Adenosyl-L-methionine <=> Menaquinol + S-Adenosyl-L-homocysteine (R09736, EC 2.1.1.163). Catalysed by demethylmenaquinone methyltransferase / 2-methoxy-6-polyprenyl-1,4-benzoquinol methylase: ubiE (t3327).

Ubiquinone biosynthesis, prokaryotes, chorismate (+ polyprenyl-PP) => ubiquinol (module M00117, complete in this genome)
(1) Chorismate <=> 4-Hydroxybenzoate. 4-Hydroxybenzoate + Pyruvate <=> Chorismate (R01302, EC 4.1.3.40). Catalysed by chorismate lyase: ubiC (t4139).
(2) 4-Hydroxybenzoate + all-trans-Polyprenyl diphosphate <=> 4-Hydroxy-3-polyprenylbenzoate. all-trans-Polyprenyl diphosphate + 4-Hydroxybenzoate <=> 4-Hydroxy-3-polyprenylbenzoate + Diphosphate (R05000, EC 2.5.1.39). Catalysed by 4-hydroxybenzoate polyprenyltransferase: ubiA (t4140).
(3) 4-Hydroxy-3-polyprenylbenzoate <=> 2-Polyprenylphenol. 2-Polyprenylphenol + CO2 <=> 4-Hydroxy-3-polyprenylbenzoate (R04985, EC 4.1.1.98). Catalysed by 4-hydroxy-3-polyprenylbenzoate decarboxylase: yigC (t3319); flavin prenyltransferase: ubiX (t0508), t2822.
(4) 2-Polyprenylphenol <=> 2-Polyprenyl-6-hydroxyphenol. 2-Polyprenylphenol + NADPH + H+ + Oxygen <=> 2-Polyprenyl-6-hydroxyphenol + NADP+ + H2O (R08768, EC 1.14.13.240). Catalysed by 2-polyprenylphenol 6-hydroxylase: t2974.
(5) 2-Polyprenyl-6-hydroxyphenol <=> 2-Polyprenyl-6-methoxyphenol. 2-Polyprenyl-6-hydroxyphenol + S-Adenosyl-L-methionine <=> 2-Polyprenyl-6-methoxyphenol + S-Adenosyl-L-homocysteine (R08769, EC 2.1.1.222). Catalysed by 2-polyprenyl-6-hydroxyphenyl methylase / 3-demethylubiquinone-9 3-methyltransferase: ubiG (t0588).
(6) 2-Polyprenyl-6-methoxyphenol <=> 2-Methoxy-6-all-trans-polyprenyl-1,4-benzoquinol. 2-Polyprenyl-6-methoxyphenol + Oxygen <=> 2-Methoxy-6-all-trans-polyprenyl-1,4-benzoquinol + H2O (R12658, EC 1.14.13.-). Catalysed by 2-octaprenyl-6-methoxyphenol hydroxylase: visB (t2975).
(7) 2-Methoxy-6-all-trans-polyprenyl-1,4-benzoquinol <=> 5-Methoxy-2-methyl-3-(all-trans-polyprenyl)benzene-1,4-diol. S-Adenosyl-L-methionine + 2-Methoxy-6-all-trans-polyprenyl-1,4-benzoquinol <=> S-Adenosyl-L-homocysteine + 5-Methoxy-2-methyl-3-(all-trans-polyprenyl)benzene-1,4-diol (R09737, EC 2.1.1.201). Catalysed by demethylmenaquinone methyltransferase / 2-methoxy-6-polyprenyl-1,4-benzoquinol methylase: ubiE.
(8) 5-Methoxy-2-methyl-3-(all-trans-polyprenyl)benzene-1,4-diol <=> 3-Demethylubiquinol. 5-Methoxy-2-methyl-3-(all-trans-polyprenyl)benzene-1,4-diol + Reduced acceptor + Oxygen <=> 3-Demethylubiquinol + Acceptor + H2O (R12067, EC 1.14.99.60). Catalysed by 3-demethoxyubiquinol 3-hydroxylase: yleB (t2202).
(9) 3-Demethylubiquinol <=> Ubiquinol. S-Adenosyl-L-methionine + 3-Demethylubiquinol <=> S-Adenosyl-L-homocysteine + Ubiquinol (R12657, EC 2.1.1.64). Catalysed by 2-polyprenyl-6-hydroxyphenyl methylase / 3-demethylubiquinone-9 3-methyltransferase: ubiG.

C5 isoprenoid biosynthesis, non-mevalonate pathway (module M00096, complete in this genome)
(1) D-Glyceraldehyde 3-phosphate + Pyruvate <=> 1-Deoxy-D-xylulose 5-phosphate. Pyruvate + D-Glyceraldehyde 3-phosphate <=> 1-Deoxy-D-xylulose 5-phosphate + CO2 (R05636, EC 2.2.1.7). Catalysed by 1-deoxy-D-xylulose-5-phosphate synthase: dxs (t2441).
(2) 1-Deoxy-D-xylulose 5-phosphate <=> 2-C-Methyl-D-erythritol 4-phosphate. 2-C-Methyl-D-erythritol 4-phosphate + NADP+ <=> 1-Deoxy-D-xylulose 5-phosphate + NADPH + H+ (R05688, EC 1.1.1.267). Catalysed by 1-deoxy-D-xylulose-5-phosphate reductoisomerase: dxr (t0221).
(3) 2-C-Methyl-D-erythritol 4-phosphate <=> 4-(Cytidine 5'-diphospho)-2-C-methyl-D-erythritol. 2-C-Methyl-D-erythritol 4-phosphate + CTP <=> 4-(Cytidine 5'-diphospho)-2-C-methyl-D-erythritol + Diphosphate (R05633, EC 2.7.7.60). Catalysed by 2-C-methyl-D-erythritol 4-phosphate cytidylyltransferase: ygbP (t2831).
(4) 4-(Cytidine 5'-diphospho)-2-C-methyl-D-erythritol <=> 2-Phospho-4-(cytidine 5'-diphospho)-2-C-methyl-D-erythritol. 4-(Cytidine 5'-diphospho)-2-C-methyl-D-erythritol + ATP <=> 2-Phospho-4-(cytidine 5'-diphospho)-2-C-methyl-D-erythritol + ADP (R05634, EC 2.7.1.148). Catalysed by 4-diphosphocytidyl-2-C-methyl-D-erythritol kinase: ipk (t1097).
(5) 2-Phospho-4-(cytidine 5'-diphospho)-2-C-methyl-D-erythritol <=> 2-C-Methyl-D-erythritol 2,4-cyclodiphosphate. 2-Phospho-4-(cytidine 5'-diphospho)-2-C-methyl-D-erythritol <=> 2-C-Methyl-D-erythritol 2,4-cyclodiphosphate + CMP (R05637, EC 4.6.1.12). Catalysed by 2-C-methyl-D-erythritol 2,4-cyclodiphosphate synthase: ygbB (t2830).
(6) 2-C-Methyl-D-erythritol 2,4-cyclodiphosphate <=> 1-Hydroxy-2-methyl-2-butenyl 4-diphosphate. 2-C-Methyl-D-erythritol 2,4-cyclodiphosphate + 2 Reduced ferredoxin <=> 1-Hydroxy-2-methyl-2-butenyl 4-diphosphate + H2O + 2 Oxidized ferredoxin (R08689, EC 1.17.7.1). Catalysed by (E)-4-hydroxy-3-methylbut-2-enyl-diphosphate synthase: gcpE (t0333). Alternatively: 1-Hydroxy-2-methyl-2-butenyl 4-diphosphate + H2O + Oxidized flavodoxin <=> 2-C-Methyl-D-erythritol 2,4-cyclodiphosphate + Reduced flavodoxin (R10859, EC 1.17.7.3). Catalysed by (E)-4-hydroxy-3-methylbut-2-enyl-diphosphate synthase: gcpE.
(7) 1-Hydroxy-2-methyl-2-butenyl 4-diphosphate <=> Isopentenyl diphosphate. 1-Hydroxy-2-methyl-2-butenyl 4-diphosphate + 2 Reduced ferredoxin + 2 H+ <=> Isopentenyl diphosphate + 2 Oxidized ferredoxin + H2O (R05884, EC 1.17.7.4). Catalysed by 4-hydroxy-3-methylbut-2-en-1-yl diphosphate reductase: lytB (t0051).
(8) Isopentenyl diphosphate <=> Dimethylallyl diphosphate (R01123, EC 5.3.3.2). Catalysed by isopentenyl-diphosphate Delta-isomerase: t2957.

Siroheme biosynthesis, glutamyl-tRNA => siroheme (module M00846, complete in this genome)
(1) L-Glutamyl-tRNA(Glu) <=> (S)-4-Amino-5-oxopentanoate. Reaction R04109 (hemA), as in step 2 of module M00121.
(2) (S)-4-Amino-5-oxopentanoate <=> 5-Aminolevulinate. Reaction R02272 (hemL), as in step 3 of module M00121.
(3) 5-Aminolevulinate <=> Porphobilinogen. Reaction R00036 (hemB), as in step 4 of module M00121.
(4) Porphobilinogen <=> Hydroxymethylbilane. Reaction R00084 (hemC), as in step 5 of module M00121.
(5) Hydroxymethylbilane <=> Uroporphyrinogen III. Reaction R03165 (hemD), as in step 6 of module M00121.
(6) Uroporphyrinogen III <=> Precorrin 2. 2 S-Adenosyl-L-methionine + Uroporphyrinogen III <=> 2 S-Adenosyl-L-homocysteine + Precorrin 2 (R03194, EC 2.1.1.107). Catalysed by uroporphyrin-III C-methyltransferase / precorrin-2 dehydrogenase / sirohydrochlorin ferrochelatase: cysG (t4028); uroporphyrin-III C-methyltransferase: hemX (t3361).
(7) Precorrin 2 <=> Sirohydrochlorin. Precorrin 2 + NAD+ <=> Sirohydrochlorin + NADH + H+ (R03947, EC 1.3.1.76). Catalysed by uroporphyrin-III C-methyltransferase / precorrin-2 dehydrogenase / sirohydrochlorin ferrochelatase: cysG.
(8) Sirohydrochlorin <=> Siroheme. Siroheme + 2 H+ <=> Fe2+ + Sirohydrochlorin (R02864, EC 4.99.1.4). Catalysed by uroporphyrin-III C-methyltransferase / precorrin-2 dehydrogenase / sirohydrochlorin ferrochelatase: cysG.

Ubiquinone biosynthesis, O2-independent, prokaryotes, chorismate (+ polyprenyl-PP) => ubiquinol (module M00989, complete in this genome)
(1) Chorismate <=> 4-Hydroxybenzoate. Reaction R01302 (ubiC), as in step 1 of module M00117.
(2) 4-Hydroxybenzoate + all-trans-Polyprenyl diphosphate <=> 4-Hydroxy-3-polyprenylbenzoate. Reaction R05000 (ubiA), as in step 2 of module M00117.
(3) 4-Hydroxy-3-polyprenylbenzoate <=> 2-Polyprenylphenol. Reaction R04985 (yigC, ubiX, t2822), as in step 3 of module M00117.
(4) 2-Polyprenylphenol <=> 2-Polyprenyl-6-hydroxyphenol. 2-Polyprenylphenol + Prephenate + Acceptor <=> 2-Polyprenyl-6-hydroxyphenol + Phenylpyruvate + CO2 + Reduced acceptor (R13439, EC 1.97.1.15). Catalysed by 2-(all-trans-polyprenyl)phenol 6-hydroxylase (prephenate) UbiU: t3194; 2-(all-trans-polyprenyl)phenol 6-hydroxylase (prephenate) UbiV: yhbV (t3195).
(5) 2-Polyprenyl-6-hydroxyphenol <=> 2-Polyprenyl-6-methoxyphenol. Reaction R08769 (ubiG), as in step 5 of module M00117.
(6) 2-Polyprenyl-6-methoxyphenol <=> 2-Methoxy-6-all-trans-polyprenyl-1,4-benzoquinol. 2-Polyprenyl-6-methoxyphenol + Prephenate + Acceptor <=> 2-Methoxy-6-all-trans-polyprenyl-1,4-benzoquinol + Phenylpyruvate + CO2 + Reduced acceptor (R13440, EC 1.97.1.15). Catalysed by 2-(all-trans-polyprenyl)phenol 6-hydroxylase (prephenate) UbiU: t3194; 2-(all-trans-polyprenyl)phenol 6-hydroxylase (prephenate) UbiV: yhbV.
(7) 2-Methoxy-6-all-trans-polyprenyl-1,4-benzoquinol <=> 5-Methoxy-2-methyl-3-(all-trans-polyprenyl)benzene-1,4-diol. Reaction R09737 (ubiE), as in step 7 of module M00117.
(8) 5-Methoxy-2-methyl-3-(all-trans-polyprenyl)benzene-1,4-diol <=> 3-Demethylubiquinol. 5-Methoxy-2-methyl-3-(all-trans-polyprenyl)benzene-1,4-diol + Prephenate + Acceptor <=> 3-Demethylubiquinol + Phenylpyruvate + CO2 + Reduced acceptor (R13441, EC 1.97.1.15). Catalysed by 2-(all-trans-polyprenyl)phenol 6-hydroxylase (prephenate) UbiU: t3194; 2-(all-trans-polyprenyl)phenol 6-hydroxylase (prephenate) UbiV: yhbV.
(9) 3-Demethylubiquinol <=> Ubiquinol. Reaction R12657 (ubiG), as in step 9 of module M00117.

Shikimate pathway, phosphoenolpyruvate + erythrose-4P => chorismate (module M00022, complete in this genome)
(1) Phosphoenolpyruvate + D-Erythrose 4-phosphate <=> 2-Dehydro-3-deoxy-D-arabino-heptonate 7-phosphate. Phosphoenolpyruvate + D-Erythrose 4-phosphate + H2O <=> 2-Dehydro-3-deoxy-D-arabino-heptonate 7-phosphate + Orthophosphate (R01826, EC 2.5.1.54). Catalysed by 3-deoxy-7-phosphoheptulonate synthase: aroH (t1228), aroG (t2118), aroF (t2625).
(2) 2-Dehydro-3-deoxy-D-arabino-heptonate 7-phosphate <=> 3-Dehydroquinate. 2-Dehydro-3-deoxy-D-arabino-heptonate 7-phosphate <=> 3-Dehydroquinate + Orthophosphate (R03083, EC 4.2.3.4). Catalysed by 3-dehydroquinate synthase: aroB (t4020).
(3) 3-Dehydroquinate <=> 3-Dehydroshikimate. 3-Dehydroquinate <=> 3-Dehydroshikimate + H2O (R03084, EC 4.2.1.10). Catalysed by 3-dehydroquinate dehydratase I: aroD (t1231).
(4) 3-Dehydroshikimate <=> Shikimate. Shikimate + NADP+ <=> 3-Dehydroshikimate + NADPH + H+ (R02413, EC 1.1.1.25). Catalysed by shikimate dehydrogenase: t3664, aroE (t4103).
(5) Shikimate <=> Shikimate 3-phosphate. ATP + Shikimate <=> ADP + Shikimate 3-phosphate (R02412, EC 2.7.1.71). Catalysed by shikimate kinase: aroL (t2476), aroK (t4019).
(6) Shikimate 3-phosphate <=> 5-O-(1-Carboxyvinyl)-3-phosphoshikimate. Phosphoenolpyruvate + Shikimate 3-phosphate <=> Orthophosphate + 5-O-(1-Carboxyvinyl)-3-phosphoshikimate (R03460, EC 2.5.1.19). Catalysed by 3-phosphoshikimate 1-carboxyvinyltransferase: aroA (t1956).
(7) 5-O-(1-Carboxyvinyl)-3-phosphoshikimate <=> Chorismate. 5-O-(1-Carboxyvinyl)-3-phosphoshikimate <=> Chorismate + Orthophosphate (R01714, EC 4.2.3.5). Catalysed by chorismate synthase: aroC (t0480).

Tryptophan biosynthesis, chorismate => tryptophan (module M00023, complete in this genome)
(1) Chorismate <=> Anthranilate. Chorismate + Ammonia <=> Anthranilate + Pyruvate + H2O (R00985, EC 4.1.3.27). Catalysed by anthranilate synthase component I: trpE (t1635); anthranilate synthase/phosphoribosyltransferase: trpD (t1636). Alternatively: Chorismate + L-Glutamine <=> Anthranilate + Pyruvate + L-Glutamate (R00986, EC 4.1.3.27). Catalysed by anthranilate synthase component I: trpE; anthranilate synthase/phosphoribosyltransferase: trpD.
(2) Anthranilate <=> N-(5-Phospho-D-ribosyl)anthranilate. N-(5-Phospho-D-ribosyl)anthranilate + Diphosphate <=> Anthranilate + 5-Phospho-alpha-D-ribose 1-diphosphate (R01073, EC 2.4.2.18). Catalysed by anthranilate synthase/phosphoribosyltransferase: trpD.
(3) N-(5-Phospho-D-ribosyl)anthranilate <=> 1-(2-Carboxyphenylamino)-1-deoxy-D-ribulose 5-phosphate (R03509, EC 5.3.1.24). Catalysed by indole-3-glycerol phosphate synthase / phosphoribosylanthranilate isomerase: trpC (t1637).
(4) 1-(2-Carboxyphenylamino)-1-deoxy-D-ribulose 5-phosphate <=> Indoleglycerol phosphate. 1-(2-Carboxyphenylamino)-1-deoxy-D-ribulose 5-phosphate <=> Indoleglycerol phosphate + CO2 + H2O (R03508, EC 4.1.1.48). Catalysed by indole-3-glycerol phosphate synthase / phosphoribosylanthranilate isomerase: trpC.
(5) Indoleglycerol phosphate <=> L-Tryptophan. L-Serine + Indoleglycerol phosphate <=> L-Tryptophan + D-Glyceraldehyde 3-phosphate + H2O (R02722, EC 4.2.1.20). Catalysed by tryptophan synthase alpha chain: trpA (t1639); tryptophan synthase beta chain: trpB (t1638).

Glyoxylate cycle (module M00012, complete in this genome)
(1) Acetyl-CoA + Oxaloacetate <=> Citrate. Citrate + CoA <=> Acetyl-CoA + H2O + Oxaloacetate (R00351, EC 2.3.3.1, 2.3.3.5). Catalysed by citrate synthase: gltA (t2146); 2-methylcitrate synthase: prpC (t2495).
(2) Citrate <=> cis-Aconitate. Citrate <=> cis-Aconitate + H2O (R01325, EC 4.2.1.3). Catalysed by aconitate hydratase 2 / 2-methylisocitrate dehydratase: acnB (t0164); aconitate hydratase A / 2-methylisocitrate dehydratase: acnA (t1625).
(3) cis-Aconitate <=> Isocitrate. Isocitrate <=> cis-Aconitate + H2O (R01900, EC 4.2.1.3). Catalysed by aconitate hydratase 2 / 2-methylisocitrate dehydratase: acnB; aconitate hydratase A / 2-methylisocitrate dehydratase: acnA.
(4) Isocitrate <=> Glyoxylate. Isocitrate <=> Succinate + Glyoxylate (R00479, EC 4.1.3.1). Catalysed by isocitrate/methylisocitrate lyase: aceA (t4112).
(5) Acetyl-CoA + Glyoxylate <=> (S)-Malate. (S)-Malate + CoA <=> Acetyl-CoA + H2O + Glyoxylate (R00472, EC 2.3.3.9). Catalysed by malate synthase: aceB (t4111).
(6) (S)-Malate <=> Oxaloacetate. (S)-Malate + NAD+ <=> Oxaloacetate + NADH + H+ (R00342, EC 1.1.1.37). Catalysed by malate dehydrogenase: mdh (t3274).

Threonine biosynthesis, aspartate => homoserine => threonine (module M00018, complete in this genome)
(1) L-Aspartate <=> 4-Phospho-L-aspartate. ATP + L-Aspartate <=> ADP + 4-Phospho-L-aspartate (R00480, EC 2.7.2.4). Catalysed by aspartate kinase: lysC (t4126); bifunctional aspartokinase / homoserine dehydrogenase 1: thrA (t0002); bifunctional aspartokinase / homoserine dehydrogenase 2: metL (t3517).
(2) 4-Phospho-L-aspartate <=> L-Aspartate 4-semialdehyde. L-Aspartate 4-semialdehyde + Orthophosphate + NADP+ <=> 4-Phospho-L-aspartate + NADPH + H+ (R02291, EC 1.2.1.11). Catalysed by aspartate-semialdehyde dehydrogenase: asd (t3981).
